Pathway: Microbial metabolism in diverse environments - Chromohalobacter israelensis (part 1 of 2)
KEGG pathway csa01120
Organism: Chromohalobacter israelensis (Prokaryotes > Bacteria > other Gammaproteobacteria > Chromohalobacter)
The steps and any description are KEGG's general ones. This genome's genes are matched to them by orthology.
Class: Pathway map

Pentose phosphate pathway (Pentose phosphate cycle) (module M00004, complete in this genome):
(1) beta-D-Glucose 6-phosphate <=> D-Glucono-1,5-lactone 6-phosphate. beta-D-Glucose 6-phosphate + NADP+ <=> D-Glucono-1,5-lactone 6-phosphate + NADPH + H+ (R02736, EC 1.1.1.363, 1.1.1.49). Catalysed by glucose-6-phosphate 1-dehydrogenase: Csal_2741. Alternatively: beta-D-Glucose 6-phosphate + NAD+ <=> D-Glucono-1,5-lactone 6-phosphate + NADH + H+ (R10907, EC 1.1.1.363). Catalysed by glucose-6-phosphate 1-dehydrogenase: Csal_2741.
(2) D-Glucono-1,5-lactone 6-phosphate <=> 6-Phospho-D-gluconate. D-Glucono-1,5-lactone 6-phosphate + H2O <=> 6-Phospho-D-gluconate (R02035, EC 3.1.1.31). Catalysed by 6-phosphogluconolactonase: Csal_2740.
(3) 6-Phospho-D-gluconate <=> D-Ribulose 5-phosphate. 6-Phospho-D-gluconate + NADP+ <=> D-Ribulose 5-phosphate + CO2 + NADPH + H+ (R01528, EC 1.1.1.44). Catalysed by 6-phosphogluconate dehydrogenase: Csal_0666. Alternatively: 6-Phospho-D-gluconate + NAD+ <=> D-Ribulose 5-phosphate + CO2 + NADH + H+ (R10221, EC 1.1.1.343). Catalysed by 6-phosphogluconate dehydrogenase: Csal_0666.
(4) D-Ribulose 5-phosphate <=> D-Xylulose 5-phosphate (R01529, EC 5.1.3.1). Catalysed by ribulose-phosphate 3-epimerase: Csal_2328.
(5) From the product of step 3: D-Ribulose 5-phosphate <=> D-Ribose 5-phosphate. D-Ribose 5-phosphate <=> D-Ribulose 5-phosphate (R01056, EC 5.3.1.6). Catalysed by ribose 5-phosphate isomerase A: Csal_0019; ribose 5-phosphate isomerase B: Csal_0357, Csal_0757.
(6) D-Ribose 5-phosphate + D-Xylulose 5-phosphate <=> Sedoheptulose 7-phosphate + D-Glyceraldehyde 3-phosphate. Sedoheptulose 7-phosphate + D-Glyceraldehyde 3-phosphate <=> D-Ribose 5-phosphate + D-Xylulose 5-phosphate (R01641, EC 2.2.1.1). Catalysed by transketolase: Csal_0353, Csal_0384.
(7) Sedoheptulose 7-phosphate + D-Glyceraldehyde 3-phosphate <=> D-Erythrose 4-phosphate + D-Fructose 6-phosphate (R08575, EC 2.2.1.2). Catalysed by transaldolase: Csal_0354, Csal_0645.
(8) D-Erythrose 4-phosphate + D-Xylulose 5-phosphate <=> D-Fructose 6-phosphate + D-Glyceraldehyde 3-phosphate. D-Fructose 6-phosphate + D-Glyceraldehyde 3-phosphate <=> D-Erythrose 4-phosphate + D-Xylulose 5-phosphate (R01067, EC 2.2.1.1). Catalysed by transketolase: Csal_0353, Csal_0384.
(9) D-Fructose 6-phosphate <=> alpha-D-Glucose 6-phosphate. alpha-D-Glucose 6-phosphate <=> D-Fructose 6-phosphate (R13199, EC 5.3.1.9). Catalysed by glucose-6-phosphate isomerase: Csal_0932, Csal_2546.
(10) alpha-D-Glucose 6-phosphate <=> beta-D-Glucose 6-phosphate (R02739, EC 5.1.3.15, 5.3.1.9). Catalysed by glucose-6-phosphate 1-epimerase: Csal_0934; glucose-6-phosphate isomerase: Csal_0932, Csal_2546.

Ectoine biosynthesis, aspartate => ectoine (module M00033, complete in this genome):
(1) L-Aspartate <=> 4-Phospho-L-aspartate. ATP + L-Aspartate <=> ADP + 4-Phospho-L-aspartate (R00480, EC 2.7.2.4). Catalysed by aspartate kinase: Csal_0626.
(2) 4-Phospho-L-aspartate <=> L-Aspartate 4-semialdehyde. L-Aspartate 4-semialdehyde + Orthophosphate + NADP+ <=> 4-Phospho-L-aspartate + NADPH + H+ (R02291, EC 1.2.1.11). Catalysed by aspartate-semialdehyde dehydrogenase: Csal_2450.
(3) L-Aspartate 4-semialdehyde <=> L-2,4-Diaminobutanoate. L-Glutamate + L-Aspartate 4-semialdehyde <=> 2-Oxoglutarate + L-2,4-Diaminobutanoate (R06977, EC 2.6.1.76). Catalysed by diaminobutyrate-2-oxoglutarate transaminase: Csal_1877; L-2,4-diaminobutyrate transaminase: Csal_2724.
(4) L-2,4-Diaminobutanoate <=> N(gamma)-Acetyldiaminobutyrate. L-2,4-Diaminobutanoate + Acetyl-CoA <=> N(gamma)-Acetyldiaminobutyrate + CoA (R06978, EC 2.3.1.178). Catalysed by L-2,4-diaminobutyric acid acetyltransferase: Csal_1876.
(5) N(gamma)-Acetyldiaminobutyrate <=> Ectoine. N(gamma)-Acetyldiaminobutyrate <=> H2O + Ectoine (R06979, EC 4.2.1.108). Catalysed by L-ectoine synthase: Csal_1878.

Methylcitrate cycle (module M00982, complete in this genome):
(1) Oxaloacetate + Propanoyl-CoA <=> 2-Methylcitrate. 2-Methylcitrate + CoA <=> Propanoyl-CoA + Oxaloacetate + H2O (R00931, EC 2.3.3.5). Catalysed by 2-methylcitrate synthase: Csal_2420.
(2) 2-Methylcitrate <=> 2-Methyl-trans-aconitate. Reaction R11263. No gene is listed for this step.
(3) 2-Methyl-trans-aconitate <=> (Z)-But-2-ene-1,2,3-tricarboxylate. Reaction R11264. No gene is listed for this step.
  Alternative to steps 2-3: 2-Methylcitrate <=> (Z)-But-2-ene-1,2,3-tricarboxylate. 2-Methylcitrate <=> (Z)-But-2-ene-1,2,3-tricarboxylate + H2O (R04424, EC 4.2.1.79). Catalysed by 2-methylcitrate dehydratase: Csal_2419.
(4) (Z)-But-2-ene-1,2,3-tricarboxylate <=> (2S,3R)-3-Hydroxybutane-1,2,3-tricarboxylate. (2S,3R)-3-Hydroxybutane-1,2,3-tricarboxylate <=> (Z)-But-2-ene-1,2,3-tricarboxylate + H2O (R04425, EC 4.2.1.99). Catalysed by aconitate hydratase 2 / 2-methylisocitrate dehydratase: Csal_2058; aconitate hydratase A / 2-methylisocitrate dehydratase: Csal_2962.
(5) (2S,3R)-3-Hydroxybutane-1,2,3-tricarboxylate <=> Succinate. (2S,3R)-3-Hydroxybutane-1,2,3-tricarboxylate <=> Pyruvate + Succinate (R00409, EC 4.1.3.30). Catalysed by isocitrate/methylisocitrate lyase: Csal_2449; methylisocitrate lyase: Csal_2421.
(6) Succinate <=> Fumarate. Quinone + Succinate <=> Hydroquinone + Fumarate (R02164, EC 1.3.5.1). Catalysed by succinate dehydrogenase flavoprotein subunit: Csal_1215; succinate dehydrogenase iron-sulfur subunit: Csal_1216; succinate dehydrogenase cytochrome b subunit: Csal_1213; succinate dehydrogenase membrane anchor subunit: Csal_1214.
(7) Fumarate <=> (S)-Malate. (S)-Malate <=> Fumarate + H2O (R01082, EC 4.2.1.2). Catalysed by fumarate hydratase, class I: Csal_1834; fumarate hydratase, class II: Csal_2108.
(8) (S)-Malate <=> Oxaloacetate. (S)-Malate + Quinone <=> Oxaloacetate + Hydroquinone (R00361, EC 1.1.5.4). Catalysed by malate dehydrogenase (quinone): Csal_2579.

Entner-Doudoroff pathway, glucose-6P => glyceraldehyde-3P + pyruvate (module M00008, complete in this genome):
(1) beta-D-Glucose 6-phosphate <=> D-Glucono-1,5-lactone 6-phosphate. Reaction R02736 (Csal_2741), as in step 1 of module M00004.
(2) D-Glucono-1,5-lactone 6-phosphate <=> 6-Phospho-D-gluconate. Reaction R02035 (Csal_2740), as in step 2 of module M00004.
(3) 6-Phospho-D-gluconate <=> 2-Dehydro-3-deoxy-6-phospho-D-gluconate. 6-Phospho-D-gluconate <=> 2-Dehydro-3-deoxy-6-phospho-D-gluconate + H2O (R02036, EC 4.2.1.12). Catalysed by phosphogluconate dehydratase: Csal_0936.
(4) 2-Dehydro-3-deoxy-6-phospho-D-gluconate <=> D-Glyceraldehyde 3-phosphate + Pyruvate (R05605, EC 4.1.2.14). Catalysed by 2-dehydro-3-deoxyphosphogluconate aldolase / (4S)-4-hydroxy-2-oxoglutarate aldolase: Csal_2739.

Assimilatory sulfate reduction, sulfate => H2S (module M00176, complete in this genome):
(1) Sulfate <=> Adenylyl sulfate. ATP + Sulfate <=> Diphosphate + Adenylyl sulfate (R00529, EC 2.7.7.4). Catalysed by bifunctional enzyme CysN/CysC: Csal_1687; sulfate adenylyltransferase subunit 1: Csal_2552; sulfate adenylyltransferase subunit 2: Csal_1686, Csal_2553.
(2) Adenylyl sulfate <=> 3'-Phosphoadenylyl sulfate. ATP + Adenylyl sulfate <=> ADP + 3'-Phosphoadenylyl sulfate (R00509, EC 2.7.1.25). Catalysed by bifunctional enzyme CysN/CysC: Csal_1687.
(3) 3'-Phosphoadenylyl sulfate <=> Sulfite. Thioredoxin + 3'-Phosphoadenylyl sulfate <=> Thioredoxin disulfide + Sulfite + Adenosine 3',5'-bisphosphate (R02021, EC 1.8.4.8). Catalysed by phosphoadenosine phosphosulfate reductase: Csal_2427.
(4) Sulfite <=> Hydrogen sulfide. Hydrogen sulfide + 3 NADP+ + 3 H2O <=> Sulfite + 3 NADPH + 3 H+ (R00858, EC 1.8.1.2). Catalysed by sulfite reductase (NADPH) flavoprotein alpha-component: Csal_2696; sulfite reductase (NADPH) hemoprotein beta-component: Csal_1891, Csal_2695.

Ectoine degradation, ectoine => aspartate (module M00919, complete in this genome):
(1) Ectoine <=> N(alpha)-Acetyl-L-2,4-diaminobutyrate. Ectoine + H2O <=> N(alpha)-Acetyl-L-2,4-diaminobutyrate (R09800, EC 3.5.4.44). Catalysed by ectoine hydrolase: Csal_2732.
(2) N(alpha)-Acetyl-L-2,4-diaminobutyrate <=> L-2,4-Diaminobutanoate. N(alpha)-Acetyl-L-2,4-diaminobutyrate + H2O <=> L-2,4-Diaminobutanoate + Acetate (R09801, EC 3.5.1.125). Catalysed by N2-acetyl-L-2,4-diaminobutanoate deacetylase: Csal_2731.
(3) L-2,4-Diaminobutanoate <=> L-Aspartate 4-semialdehyde. Reaction R06977 (Csal_1877, Csal_2724), as in step 3 of module M00033.
(4) L-Aspartate 4-semialdehyde <=> L-Aspartate. L-Aspartate 4-semialdehyde + NAD+ + H2O <=> L-Aspartate + NADH + H+ (R09805, EC 1.2.1.-). Catalysed by aspartate-semialdehyde dehydrogenase: Csal_2725.

Dissimilatory nitrate reduction, nitrate => ammonia (module M00530, complete in this genome):
(1) Nitrate <=> Nitrite. Nitrite + Acceptor + H2O <=> Nitrate + Reduced acceptor (R00798, EC 1.7.99.-). Catalysed by nitrate reductase / nitrite oxidoreductase, alpha subunit: Csal_1330; nitrate reductase / nitrite oxidoreductase, beta subunit: Csal_1331; assimilatory nitrate reductase catalytic subunit: Csal_1119; nitrate reductase gamma subunit: Csal_1333. Alternatively: Nitrate + Hydroquinone <=> Nitrite + Quinone + H2O (R09497, EC 1.7.5.1). Catalysed by nitrate reductase / nitrite oxidoreductase, alpha subunit: Csal_1330; nitrate reductase / nitrite oxidoreductase, beta subunit: Csal_1331; nitrate reductase gamma subunit: Csal_1333.
(2) Nitrite <=> Ammonia. Ammonia + 3 NAD+ + 2 H2O <=> Nitrite + 3 NADH + 3 H+ (R00787, EC 1.7.1.15, 1.7.1.4). Catalysed by nitrite reductase (NADH) large subunit: Csal_1117; nitrite reductase (NADH) small subunit: Csal_1116; nitrite reductase [NAD(P)H] large subunit: Csal_1118.

Reductive pentose phosphate cycle (Calvin cycle) (module M00165, partly present):
(1) CO2 + D-Ribulose 1,5-bisphosphate <=> 3-Phospho-D-glycerate. Reaction R00024. No gene is listed for this step.
(2) 3-Phospho-D-glycerate <=> 3-Phospho-D-glyceroyl phosphate. ATP + 3-Phospho-D-glycerate <=> ADP + 3-Phospho-D-glyceroyl phosphate (R01512, EC 2.7.2.3). Catalysed by phosphoglycerate kinase: Csal_0371.
(3) 3-Phospho-D-glyceroyl phosphate <=> D-Glyceraldehyde 3-phosphate. D-Glyceraldehyde 3-phosphate + Orthophosphate + NAD+ <=> 3-Phospho-D-glyceroyl phosphate + NADH + H+ (R01061, EC 1.2.1.12). Catalysed by glyceraldehyde 3-phosphate dehydrogenase (phosphorylating): Csal_0937, Csal_1568.
(4) D-Glyceraldehyde 3-phosphate <=> Glycerone phosphate (R01015, EC 5.3.1.1). Catalysed by triosephosphate isomerase (TIM): Csal_3078.
(5) D-Glyceraldehyde 3-phosphate + Glycerone phosphate <=> D-Fructose 1,6-bisphosphate. D-Fructose 1,6-bisphosphate <=> Glycerone phosphate + D-Glyceraldehyde 3-phosphate (R01068, EC 4.1.2.13). Catalysed by fructose-bisphosphate aldolase, class II: Csal_0370; fructose-bisphosphate aldolase, class I: Csal_0375.
(6) D-Fructose 1,6-bisphosphate <=> D-Fructose 6-phosphate. Reaction R00762. No gene is listed for this step.
(7) D-Fructose 6-phosphate + D-Glyceraldehyde 3-phosphate <=> D-Erythrose 4-phosphate + D-Xylulose 5-phosphate. Reaction R01067 (Csal_0353, Csal_0384), as in step 8 of module M00004.
(8) D-Erythrose 4-phosphate + Glycerone phosphate <=> Sedoheptulose 1,7-bisphosphate. Sedoheptulose 1,7-bisphosphate <=> Glycerone phosphate + D-Erythrose 4-phosphate (R01829, EC 4.1.2.13). Catalysed by fructose-bisphosphate aldolase, class II: Csal_0370; fructose-bisphosphate aldolase, class I: Csal_0375.
(9) From the product of step 7: D-Erythrose 4-phosphate + D-Fructose 6-phosphate <=> Sedoheptulose 7-phosphate + D-Glyceraldehyde 3-phosphate. Reaction R08575 (Csal_0354, Csal_0645), as in step 7 of module M00004.
(10) From the product of step 8: Sedoheptulose 1,7-bisphosphate <=> Sedoheptulose 7-phosphate. Reaction R01845. No gene is listed for this step.
(11) Sedoheptulose 7-phosphate + D-Glyceraldehyde 3-phosphate <=> D-Ribose 5-phosphate + D-Xylulose 5-phosphate. Reaction R01641 (Csal_0353, Csal_0384), as in step 6 of module M00004.
(12) D-Ribose 5-phosphate <=> D-Ribulose 5-phosphate. Reaction R01056 (Csal_0019, Csal_0357, Csal_0757), as in step 5 of module M00004.
(13) From the product of step 11: D-Xylulose 5-phosphate <=> D-Ribulose 5-phosphate. Reaction R01529 (Csal_2328), as in step 4 of module M00004.
(14) D-Ribulose 5-phosphate <=> D-Ribulose 1,5-bisphosphate. ATP + D-Ribulose 5-phosphate <=> ADP + D-Ribulose 1,5-bisphosphate (R01523, EC 2.7.1.19). Catalysed by phosphoribulokinase: Csal_0910.

Reductive citrate cycle (Arnon-Buchanan cycle) (module M00173, partly present):
(1) Acetyl-CoA <=> Pyruvate. Reaction R01196 or R10866. No gene is listed for this step.
(2) Pyruvate <=> Phosphoenolpyruvate. ATP + Pyruvate + H2O <=> AMP + Phosphoenolpyruvate + Orthophosphate (R00199, EC 2.7.9.2). Catalysed by pyruvate, water dikinase: Csal_2062.
(3) Phosphoenolpyruvate <=> Oxaloacetate. Orthophosphate + Oxaloacetate <=> H2O + Phosphoenolpyruvate + CO2 (R00345, EC 4.1.1.31). Catalysed by phosphoenolpyruvate carboxylase: Csal_1640.
  Alternative to steps 2-3: Pyruvate <=> Oxaloacetate. ATP + Pyruvate + HCO3- <=> ADP + Orthophosphate + Oxaloacetate (R00344, EC 6.4.1.1). Catalysed by pyruvate carboxylase subunit A: Csal_1555; pyruvate carboxylase subunit B: Csal_1556.
(4) Oxaloacetate <=> (S)-Malate. Reaction R00342. No gene is listed for this step.
(5) (S)-Malate <=> Fumarate. Reaction R01082 (Csal_1834, Csal_2108), as in step 7 of module M00982.
(6) Fumarate <=> Succinate. Reaction R02164 (Csal_1215, Csal_1216, Csal_1213, Csal_1214), as in step 6 of module M00982.
(7) Succinate <=> Succinyl-CoA. ATP + Succinate + CoA <=> ADP + Orthophosphate + Succinyl-CoA (R00405, EC 6.2.1.5). Catalysed by succinyl-CoA synthetase alpha subunit: Csal_1221; succinyl-CoA synthetase beta subunit: Csal_1220.
(8) Succinyl-CoA <=> 2-Oxoglutarate. Reaction R01197. No gene is listed for this step.
(9) 2-Oxoglutarate <=> Isocitrate. Isocitrate + NADP+ <=> 2-Oxoglutarate + CO2 + NADPH + H+ (R00267, EC 1.1.1.42). Catalysed by isocitrate dehydrogenase: Csal_0525.
(10) Isocitrate <=> cis-Aconitate. Isocitrate <=> cis-Aconitate + H2O (R01900, EC 4.2.1.3). Catalysed by aconitate hydratase 2 / 2-methylisocitrate dehydratase: Csal_2058; aconitate hydratase A / 2-methylisocitrate dehydratase: Csal_2962.
(11) cis-Aconitate <=> Citrate. Citrate <=> cis-Aconitate + H2O (R01325, EC 4.2.1.3). Catalysed by aconitate hydratase 2 / 2-methylisocitrate dehydratase: Csal_2058; aconitate hydratase A / 2-methylisocitrate dehydratase: Csal_2962.
(12) Citrate <=> (3S)-Citryl-CoA. Reaction R01322. No gene is listed for this step.
(13) (3S)-Citryl-CoA <=> Oxaloacetate + Acetyl-CoA. Reaction R00354. No gene is listed for this step.

Lysine degradation, bacteria, L-lysine => glutarate => succinate/acetyl-CoA (module M00957, partly present):
(1) L-Lysine <=> 5-Aminopentanamide. Reaction R00449. No gene is listed for this step.
(2) 5-Aminopentanamide <=> 5-Aminopentanoate. Reaction R02273. No gene is listed for this step.
(3) 5-Aminopentanoate <=> 5-Oxopentanoate. 5-Aminopentanoate + 2-Oxoglutarate <=> 5-Oxopentanoate + L-Glutamate (R02274, EC 2.6.1.48). Catalysed by 4-aminobutyrate aminotransferase / (S)-3-amino-2-methylpropionate transaminase / 5-aminovalerate transaminase: Csal_1289.
(4) 5-Oxopentanoate <=> Glutarate. 5-Oxopentanoate + NAD+ + H2O <=> Glutarate + NADH + H+ (R02401, EC 1.2.1.20). Catalysed by succinate-semialdehyde dehydrogenase / glutarate-semialdehyde dehydrogenase: Csal_0352, Csal_0646, Csal_1290, Csal_2291, Csal_3191.
(5) Glutarate + 2-Oxoglutarate <=> (S)-2-Hydroxyglutarate + Succinate. Glutarate + 2-Oxoglutarate + Oxygen <=> (S)-2-Hydroxyglutarate + Succinate + CO2 (R12216, EC 1.14.11.64). Catalysed by glutarate dioxygenase: Csal_1996.
(6) (S)-2-Hydroxyglutarate <=> 2-Oxoglutarate. (S)-2-Hydroxyglutarate + Quinone <=> 2-Oxoglutarate + Hydroquinone (R12217, EC 1.1.5.13). Catalysed by (S)-2-hydroxyglutarate dehydrogenase: Csal_1995.
(7) From the product of step 4: Glutarate <=> Glutaryl-CoA. Reaction R13035. No gene is listed for this step.
(8) Glutaryl-CoA <=> Crotonoyl-CoA. Reaction R02488. No gene is listed for this step.
(9) Crotonoyl-CoA <=> (S)-3-Hydroxybutanoyl-CoA. (S)-3-Hydroxybutanoyl-CoA <=> Crotonoyl-CoA + H2O (R03026, EC 4.2.1.17). Catalysed by 3-hydroxyacyl-CoA dehydrogenase / enoyl-CoA hydratase / 3-hydroxybutyryl-CoA epimerase / enoyl-CoA isomerase: Csal_2393.
(10) (S)-3-Hydroxybutanoyl-CoA <=> Acetoacetyl-CoA. (S)-3-Hydroxybutanoyl-CoA + NAD+ <=> Acetoacetyl-CoA + NADH + H+ (R01975, EC 1.1.1.35). Catalysed by 3-hydroxyacyl-CoA dehydrogenase / enoyl-CoA hydratase / 3-hydroxybutyryl-CoA epimerase / enoyl-CoA isomerase: Csal_2393.
(11) Acetoacetyl-CoA <=> Acetyl-CoA. 2 Acetyl-CoA <=> CoA + Acetoacetyl-CoA (R00238, EC 2.3.1.16, 2.3.1.9). Catalysed by acetyl-CoA C-acetyltransferase: Csal_3068; acetyl-CoA acyltransferase: Csal_2392.

Galacturonate degradation, bacteria, galacturonate => pyruvate + glyceraldehyde-3P (module M00631, partly present):
(1) D-Galacturonate <=> D-Tagaturonate. Reaction R01983. No gene is listed for this step.
(2) D-Tagaturonate <=> D-Altronate. D-Altronate + NAD+ <=> D-Tagaturonate + NADH + H+ (R02555, EC 1.1.1.58). Catalysed by tagaturonate reductase: Csal_1734.
(3) D-Altronate <=> 2-Dehydro-3-deoxy-D-gluconate. D-Altronate <=> 2-Dehydro-3-deoxy-D-gluconate + H2O (R01540, EC 4.2.1.7). Catalysed by altronate hydrolase: Csal_1735.
(4) 2-Dehydro-3-deoxy-D-gluconate <=> 2-Dehydro-3-deoxy-6-phospho-D-gluconate. Reaction R01541. No gene is listed for this step.
(5) 2-Dehydro-3-deoxy-6-phospho-D-gluconate <=> Pyruvate + D-Glyceraldehyde 3-phosphate. Reaction R05605 (Csal_2739), as in step 4 of module M00008.

Further reactions:
  Acetyl-CoA <=> Malonyl-CoA. ATP + Acetyl-CoA + HCO3- <=> ADP + Orthophosphate + Malonyl-CoA (R00742, EC 6.4.1.2). Catalysed by acetyl-CoA carboxylase, biotin carboxylase subunit: Csal_2285; acetyl-CoA carboxylase carboxyl transferase subunit alpha: Csal_0579; acetyl-CoA carboxylase carboxyl transferase subunit beta: Csal_1263; acetyl-CoA carboxylase biotin carboxyl carrier protein: Csal_2284.
  3-Hydroxypropionyl-CoA <=> Propenoyl-CoA. 3-Hydroxypropionyl-CoA <=> Propenoyl-CoA + H2O (R03045, EC 4.2.1.17). Catalysed by 3-hydroxyacyl-CoA dehydrogenase / enoyl-CoA hydratase / 3-hydroxybutyryl-CoA epimerase / enoyl-CoA isomerase: Csal_2393.
  Propenoyl-CoA <=> Propanoyl-CoA. Propanoyl-CoA + NADP+ <=> Propenoyl-CoA + NADPH + H+ (R00919, EC 1.3.1.-). Catalysed by acrylyl-CoA reductase (NADPH): Csal_2930.
  Acetoacetyl-CoA <=> (R)-3-Hydroxybutanoyl-CoA. (R)-3-Hydroxybutanoyl-CoA + NADP+ <=> Acetoacetyl-CoA + NADPH + H+ (R01977, EC 1.1.1.36). Catalysed by acetoacetyl-CoA reductase: Csal_3029.
  Oxaloacetate + Acetyl-CoA <=> Citrate. Citrate + CoA <=> Acetyl-CoA + H2O + Oxaloacetate (R00351, EC 2.3.3.1, 2.3.3.5). Catalysed by citrate synthase: Csal_1212; 2-methylcitrate synthase: Csal_2420.
  Isocitrate <=> Oxalosuccinate. Isocitrate + NADP+ <=> Oxalosuccinate + NADPH + H+ (R01899, EC 1.1.1.42). Catalysed by isocitrate dehydrogenase: Csal_0525.
  Oxalosuccinate <=> 2-Oxoglutarate. Oxalosuccinate <=> 2-Oxoglutarate + CO2 (R00268, EC 1.1.1.42). Catalysed by isocitrate dehydrogenase: Csal_0525.
  2-Oxoglutarate <=> L-Glutamate. L-Glutamate + NADP+ + H2O <=> 2-Oxoglutarate + Ammonia + NADPH + H+ (R00248, EC 1.4.1.13). Catalysed by glutamate synthase (NADPH) large chain: Csal_0615; glutamate synthase (NADPH) small chain: Csal_0616.
  L-Lysine <=> D-Lysine (R00460, EC 5.1.1.10). Catalysed by amino-acid racemase: Csal_0199.
  D-Lysine <=> 6-Amino-2-oxohexanoate (R13034). Catalysed by D-lysine oxidase: Csal_1724.
  2-Oxoadipate <=> (R)-2-Hydroxyglutarate. 2-Oxoadipate + Oxygen <=> (R)-2-Hydroxyglutarate + CO2 (R13011, EC 1.13.11.93). Catalysed by 2-oxoadipate dioxygenase/decarboxylase: Csal_0664.
  (R)-2-Hydroxyglutarate <=> 2-Oxoglutarate (R13036, EC 1.1.-.-). Catalysed by (R)-2-hydroxyglutarate dehydrogenase: Csal_2316.
  Glycine <=> L-Serine. 5,10-Methylenetetrahydrofolate + Glycine + H2O <=> Tetrahydrofolate + L-Serine (R00945, EC 2.1.2.1). Catalysed by glycine hydroxymethyltransferase: Csal_2617.
  Hydroxypyruvate <=> D-Glycerate. D-Glycerate + NAD+ <=> Hydroxypyruvate + NADH + H+ (R01388, EC 1.1.1.29, 1.1.1.81). Catalysed by glycerate dehydrogenase: Csal_1842; glyoxylate/hydroxypyruvate reductase: Csal_2734.
  D-Glycerate <=> 2-Phospho-D-glycerate. D-Glycerate + ATP <=> 2-Phospho-D-glycerate + ADP (R08572, EC 2.7.1.165). Catalysed by glycerate 2-kinase: Csal_2952.
  2-Phospho-D-glycerate <=> Phosphoenolpyruvate. 2-Phospho-D-glycerate <=> Phosphoenolpyruvate + H2O (R00658, EC 4.2.1.11). Catalysed by enolase 1/2/3: Csal_0619.
  trans-Cinnamate <=> cis-3-(3-Carboxyethenyl)-3,5-cyclohexadiene-1,2-diol. trans-Cinnamate + Oxygen + NADH + H+ <=> cis-3-(3-Carboxyethenyl)-3,5-cyclohexadiene-1,2-diol + NAD+ (R06783, EC 1.14.12.19). Catalysed by 3-phenylpropionate/trans-cinnamate dioxygenase ferredoxin reductase component: Csal_0136.
  4-Methylbenzyl alcohol <=> p-Tolualdehyde. 4-Methylbenzyl alcohol + NAD+ <=> p-Tolualdehyde + NADH + H+ (R05282, EC 1.1.1.90). Catalysed by aryl-alcohol dehydrogenase: Csal_0349.
  2-Methylbenzyl alcohol <=> 2-Methylbenzaldehyde. 2-Methylbenzyl alcohol + NAD+ <=> 2-Methylbenzaldehyde + NADH + H+ (R05348, EC 1.1.1.90). Catalysed by aryl-alcohol dehydrogenase: Csal_0349.
  3-Methylbenzyl alcohol <=> 3-Methylbenzaldehyde. 3-Methylbenzyl alcohol + NAD+ <=> 3-Methylbenzaldehyde + NADH + H+ (R05347, EC 1.1.1.90). Catalysed by aryl-alcohol dehydrogenase: Csal_0349.
  5-Carboxy-2-pentenoyl-CoA <=> (3S)-3-Hydroxyadipyl-CoA. 5-Carboxy-2-pentenoyl-CoA + H2O <=> (3S)-3-Hydroxyadipyl-CoA (R06942, EC 4.2.1.17). Catalysed by 3-hydroxyacyl-CoA dehydrogenase / enoyl-CoA hydratase / 3-hydroxybutyryl-CoA epimerase / enoyl-CoA isomerase: Csal_2393.
  (3S)-3-Hydroxyadipyl-CoA <=> 3-Oxoadipyl-CoA. (3S)-3-Hydroxyadipyl-CoA + NAD+ <=> 3-Oxoadipyl-CoA + NADH + H+ (R06941, EC 1.1.1.35). Catalysed by 3-hydroxyacyl-CoA dehydrogenase / enoyl-CoA hydratase / 3-hydroxybutyryl-CoA epimerase / enoyl-CoA isomerase: Csal_2393.
  3-Oxoadipyl-CoA <=> Succinyl-CoA. Succinyl-CoA + Acetyl-CoA <=> CoA + 3-Oxoadipyl-CoA (R00829, EC 2.3.1.16, 2.3.1.174). Catalysed by acetyl-CoA acyltransferase: Csal_2392; 3-oxoadipyl-CoA thiolase: Csal_0301.
  Acetate <=> Acetyl-CoA. ATP + Acetate + CoA <=> AMP + Diphosphate + Acetyl-CoA (R00235, EC 6.2.1.1). Catalysed by acetyl-CoA synthetase: Csal_0865.
  10-Formyltetrahydrofolate <=> 5,10-Methenyltetrahydrofolate. 5,10-Methenyltetrahydrofolate + H2O <=> 10-Formyltetrahydrofolate + H+ (R01655, EC 3.5.4.9). Catalysed by methylenetetrahydrofolate dehydrogenase (NADP+) / methenyltetrahydrofolate cyclohydrolase: Csal_2048.
  5,10-Methenyltetrahydrofolate <=> 5,10-Methylenetetrahydrofolate. 5,10-Methylenetetrahydrofolate + NADP+ <=> 5,10-Methenyltetrahydrofolate + NADPH (R01220, EC 1.5.1.5). Catalysed by methylenetetrahydrofolate dehydrogenase (NADP+) / methenyltetrahydrofolate cyclohydrolase: Csal_2048.
  5,10-Methylenetetrahydrofolate <=> 5-Methyltetrahydrofolate. 5-Methyltetrahydrofolate + NAD+ <=> 5,10-Methylenetetrahydrofolate + NADH + H+ (R07168, EC 1.5.1.54). Catalysed by methylenetetrahydrofolate reductase (NADH): Csal_0396.
  L-Lysine <=> Cadaverine. L-Lysine <=> Cadaverine + CO2 (R00462, EC 4.1.1.18). Catalysed by lysine decarboxylase: Csal_1055.
  D-Galactonate <=> 2-Dehydro-3-deoxy-D-galactonate. D-Galactonate <=> 2-Dehydro-3-deoxy-D-galactonate + H2O (R03033, EC 4.2.1.6). Catalysed by galactonate dehydratase: Csal_2615.
  2-Hydroxy-5-carboxymethylmuconate semialdehyde <=> 5-Carboxymethyl-2-hydroxymuconate. 2-Hydroxy-5-carboxymethylmuconate semialdehyde + NAD+ + H2O <=> 5-Carboxymethyl-2-hydroxymuconate + NADH + H+ (R04418, EC 1.1.1.312). Catalysed by 2-hydroxy-4-carboxymuconate semialdehyde hemiacetal dehydrogenase: Csal_0286.
  3-Oxopropanoate <=> Acetyl-CoA. 3-Oxopropanoate + CoA + NAD+ <=> Acetyl-CoA + CO2 + NADH + H+ (R00705, EC 1.2.1.18, 1.2.1.27). Catalysed by malonate-semialdehyde dehydrogenase (acetylating) / methylmalonate-semialdehyde dehydrogenase: Csal_1126, Csal_2380.
  3-Oxopropanoate <=> Acetyl-CoA. 3-Oxopropanoate + CoA + NADP+ <=> Acetyl-CoA + CO2 + NADPH + H+ (R00706, EC 1.2.1.18). Catalysed by malonate-semialdehyde dehydrogenase (acetylating) / methylmalonate-semialdehyde dehydrogenase: Csal_1126, Csal_2380.
  D-Fructose 6-phosphate <=> D-Fructose 1,6-bisphosphate. ATP + D-Fructose 6-phosphate <=> ADP + D-Fructose 1,6-bisphosphate (R00756, EC 2.7.1.11). Catalysed by ATP-dependent phosphofructokinase / diphosphate-dependent phosphofructokinase: Csal_1534.
  Oxaloacetate <=> Phosphoenolpyruvate. ATP + Oxaloacetate <=> ADP + Phosphoenolpyruvate + CO2 (R00341, EC 4.1.1.49). Catalysed by phosphoenolpyruvate carboxykinase (ATP): Csal_2657.
  (S)-Malate <=> Pyruvate + CO2. (S)-Malate + NADP+ <=> Pyruvate + CO2 + NADPH + H+ (R00216, EC 1.1.1.40). Catalysed by malate dehydrogenase (oxaloacetate-decarboxylating)(NADP+): Csal_0605.
  2-Oxo-2,3-dihydrofuran-5-acetate <=> 3-Oxoadipate. 2-Oxo-2,3-dihydrofuran-5-acetate + H2O <=> 3-Oxoadipate (R02991, EC 3.1.1.24). Catalysed by 3-oxoadipate enol-lactonase / 4-carboxymuconolactone decarboxylase: Csal_0302.
  3-(Methylthio)propanoyl-CoA <=> 3-(Methylthio)acryloyl-CoA. 3-(Methylthio)propanoyl-CoA + Acceptor <=> 3-(Methylthio)acryloyl-CoA + Reduced acceptor (R11130, EC 1.3.99.41). Catalysed by 3-(methylsulfanyl)propanoyl-CoA dehydrogenase: Csal_2431, Csal_2644.
  Benzyl alcohol <=> Benzaldehyde. Benzyl alcohol + NAD+ <=> Benzaldehyde + NADH + H+ (R01763, EC 1.1.1.90). Catalysed by aryl-alcohol dehydrogenase: Csal_0349.
  Nitrite <=> Ammonia. Ammonia + 3 NADP+ + 2 H2O <=> Nitrite + 3 NADPH + 3 H+ (R00789, EC 1.7.1.4). Catalysed by nitrite reductase [NAD(P)H] large subunit: Csal_1118.
  Acetaldehyde <=> Acetate. Acetaldehyde + NAD+ + H2O <=> Acetate + NADH + H+ (R00710, EC 1.2.1.3). Catalysed by aldehyde dehydrogenase (NAD+): Csal_1706.
  Acetaldehyde <=> Acetate. Acetaldehyde + NADP+ + H2O <=> Acetate + NADPH + H+ (R00711, EC 1.2.1.-). Catalysed by aldehyde dehydrogenase: Csal_2913.
  Glycolate <=> Glyoxylate. Glycolate + NADP+ <=> Glyoxylate + NADPH + H+ (R00465, EC 1.1.1.79). Catalysed by glyoxylate/hydroxypyruvate reductase: Csal_2734.
  Glycolate <=> Glyoxylate. Glycolate + Oxygen <=> Glyoxylate + Hydrogen peroxide (R00475, EC 1.1.3.15). Catalysed by glycolate dehydrogenase FAD-linked subunit: Csal_2687; glycolate dehydrogenase FAD-binding subunit: Csal_2688; glycolate dehydrogenase iron-sulfur subunit: Csal_2689.
  Glycolate <=> Glyoxylate. Glycolate + Acceptor <=> Glyoxylate + Reduced acceptor (R00476, EC 1.1.99.14). Catalysed by glycolate dehydrogenase FAD-linked subunit: Csal_2687; glycolate dehydrogenase FAD-binding subunit: Csal_2688; glycolate dehydrogenase iron-sulfur subunit: Csal_2689.
  Glycolate <=> Glyoxylate. Glycolate + NAD+ <=> Glyoxylate + NADH + H+ (R00717, EC 1.1.1.29). Catalysed by glycerate dehydrogenase: Csal_1842.
  (S)-Malate <=> Glyoxylate. (S)-Malate + CoA <=> Acetyl-CoA + H2O + Glyoxylate (R00472, EC 2.3.3.9). Catalysed by malate synthase: Csal_3154.
  Pyruvate <=> Phosphoenolpyruvate. ATP + Pyruvate <=> ADP + Phosphoenolpyruvate (R00200, EC 2.7.1.40). Catalysed by pyruvate kinase: Csal_1559.
  Pyruvate <=> Acetyl-CoA. Pyruvate + CoA + NAD+ <=> Acetyl-CoA + CO2 + NADH + H+ (R00209, EC 1.2.1.104). Catalysed by pyruvate dehydrogenase E1 component: Csal_0855; dihydrolipoyl dehydrogenase: Csal_1219, Csal_1254; pyruvate dehydrogenase E2 component (dihydrolipoyllysine-residue acetyltransferase): Csal_0856.
  Pyruvate + Succinate semialdehyde <=> 2,4-Dihydroxyhept-2-enedioate. Succinate semialdehyde + Pyruvate <=> 2,4-Dihydroxyhept-2-enedioate (R01647, EC 4.1.2.52). Catalysed by 4-hydroxy-2-oxoheptanedioate aldolase: Csal_0070, Csal_2517.
  Succinate semialdehyde <=> Succinate. Succinate semialdehyde + NAD+ + H2O <=> Succinate + NADH + H+ (R00713, EC 1.2.1.16). Catalysed by succinate-semialdehyde dehydrogenase / glutarate-semialdehyde dehydrogenase: Csal_0352, Csal_0646, Csal_1290, Csal_2291, Csal_3191.
  Succinate semialdehyde <=> Succinate. Succinate semialdehyde + NADP+ + H2O <=> Succinate + NADPH + H+ (R00714, EC 1.2.1.16, 1.2.1.79). Catalysed by succinate-semialdehyde dehydrogenase / glutarate-semialdehyde dehydrogenase: Csal_0352, Csal_0646, Csal_1290, Csal_2291, Csal_3191.
  L-Glutamate <=> L-Glutamine. 2 L-Glutamate + NADP+ <=> L-Glutamine + 2-Oxoglutarate + NADPH + H+ (R00114, EC 1.4.1.13). Catalysed by glutamate synthase (NADPH) large chain: Csal_0615; glutamate synthase (NADPH) small chain: Csal_0616.
  L-Glutamate <=> 2-Oxoglutarate. L-Glutamate + NAD+ + H2O <=> 2-Oxoglutarate + Ammonia + NADH + H+ (R00243, EC 1.4.1.2). Catalysed by glutamate dehydrogenase: Csal_1340.
  2-Oxoglutarate <=> Succinyl-CoA. 2-Oxoglutarate + CoA + NAD+ <=> Succinyl-CoA + CO2 + NADH + H+ (R08549, EC 1.2.1.105). Catalysed by 2-oxoglutarate dehydrogenase E1 component: Csal_1217; dihydrolipoyl dehydrogenase: Csal_1219, Csal_1254; 2-oxoglutarate dehydrogenase E2 component (dihydrolipoamide succinyltransferase): Csal_1218.
  4-Aminobutanoate <=> Succinate semialdehyde. 4-Aminobutanoate + 2-Oxoglutarate <=> Succinate semialdehyde + L-Glutamate (R01648, EC 2.6.1.19). Catalysed by 4-aminobutyrate aminotransferase / (S)-3-amino-2-methylpropionate transaminase / 5-aminovalerate transaminase: Csal_1289.
  L-Glutamate <=> L-Glutamyl-tRNA(Glu). tRNA(Glu) + L-Glutamate + ATP <=> L-Glutamyl-tRNA(Glu) + Diphosphate + AMP (R05578, EC 6.1.1.17). Catalysed by glutamyl-tRNA synthetase: Csal_1211.
  L-Glutamyl-tRNA(Glu) <=> (S)-4-Amino-5-oxopentanoate. L-Glutamyl-tRNA(Glu) + NADPH + H+ <=> (S)-4-Amino-5-oxopentanoate + tRNA(Glu) + NADP+ (R04109, EC 1.2.1.70). Catalysed by glutamyl-tRNA reductase: Csal_1528.
  (S)-4-Amino-5-oxopentanoate <=> 5-Aminolevulinate. 5-Aminolevulinate <=> (S)-4-Amino-5-oxopentanoate (R02272, EC 5.4.3.8). Catalysed by glutamate-1-semialdehyde 2,1-aminomutase: Csal_3304.
